A KEGG organism pathway
Organism: Pseudomonas aeruginosa PAO1 (Prokaryotes > Bacteria > other Gammaproteobacteria > Pseudomonas) (part 2 of 2)
The steps and any description are KEGG's general ones. This genome's genes are matched to them by orthology.

## Reaction sequence 13
3. (R)-4'-Phosphopantothenoyl-L-cysteine => Pantetheine 4'-phosphate. (R)-4'-Phosphopantothenoyl-L-cysteine <=> Pantetheine 4'-phosphate + CO2 (R03269, EC 4.1.1.36). Catalysed by phosphopantothenoylcysteine decarboxylase / phosphopantothenate---cysteine ligase: coaC.
4. Pantetheine 4'-phosphate => Dephospho-CoA. ATP + Pantetheine 4'-phosphate <=> Diphosphate + Dephospho-CoA (R03035, EC 2.7.7.3). Catalysed by pantetheine-phosphate adenylyltransferase: coaD (PA0363).
5. Dephospho-CoA => CoA. ATP + Dephospho-CoA <=> ADP + CoA (R00130, EC 2.7.1.24). Catalysed by dephospho-CoA kinase: coaE (PA4529).

## Reaction sequence 14
1. Pimeloyl-[acyl-carrier protein] => 8-Amino-7-oxononanoate. Pimeloyl-[acyl-carrier protein] + L-Alanine <=> 8-Amino-7-oxononanoate + Acyl-carrier protein + CO2 (R10124, EC 2.3.1.47). Catalysed by 8-amino-7-oxononanoate synthase: bioF (PA0501).
2. New starting compound: Pimeloyl-CoA => 8-Amino-7-oxononanoate. Pimeloyl-CoA + L-Alanine <=> 8-Amino-7-oxononanoate + CoA + CO2 (R03210, EC 2.3.1.47). Catalysed by 8-amino-7-oxononanoate synthase: bioF.
3. 8-Amino-7-oxononanoate => 7,8-Diaminononanoate. S-Adenosyl-L-methionine + 8-Amino-7-oxononanoate <=> S-Adenosyl-4-methylthio-2-oxobutanoate + 7,8-Diaminononanoate (R03231, EC 2.6.1.62). Catalysed by adenosylmethionine---8-amino-7-oxononanoate aminotransferase: bioA (PA0420).
4. 7,8-Diaminononanoate => Dethiobiotin. ATP + 7,8-Diaminononanoate + CO2 <=> ADP + Orthophosphate + Dethiobiotin (R03182, EC 6.3.3.3). Catalysed by dethiobiotin synthetase: bioD (PA0504).
5. Dethiobiotin => Biotin. Dethiobiotin + Sulfur donor + 2 S-Adenosyl-L-methionine + 2 e- + 2 H+ <=> Biotin + 2 L-Methionine + 2 5'-Deoxyadenosine (R01078, EC 2.8.1.6). Catalysed by biotin synthase: bioB (PA0500).

## Reaction sequence 15
1. GTP => (8S)-3',8-Cyclo-7,8-dihydroguanosine 5'-triphosphate. GTP + S-Adenosyl-L-methionine + Reduced acceptor <=> (8S)-3',8-Cyclo-7,8-dihydroguanosine 5'-triphosphate + 5'-Deoxyadenosine + L-Methionine + Acceptor (R09394, EC 4.1.99.22). Catalysed by GTP 3',8-cyclase: moaA2 (PA1505), moaA1 (PA3870).
2. (8S)-3',8-Cyclo-7,8-dihydroguanosine 5'-triphosphate => Precursor Z. (8S)-3',8-Cyclo-7,8-dihydroguanosine 5'-triphosphate + H2O <=> Precursor Z + Diphosphate (R11372, EC 4.6.1.17). Catalysed by cyclic pyranopterin monophosphate synthase: moaC (PA3918).
3. Precursor Z => Molybdopterin. Precursor Z + 2 Thiocarboxy-[sulfur-carrier protein] <=> Molybdopterin + 2 Sulfur-carrier protein (R09395, EC 2.8.1.12). Catalysed by molybdopterin synthase catalytic subunit: moaE (PA3916).
4. Molybdopterin => Adenylated molybdopterin. ATP + Molybdopterin <=> Diphosphate + Adenylated molybdopterin (R09726, EC 2.7.7.75). Catalysed by molybdopterin adenylyltransferase: moaB2 (PA3029), moaB1 (PA3915).
5. Adenylated molybdopterin => Molybdoenzyme molybdenum cofactor. Adenylated molybdopterin + Molybdate <=> Molybdoenzyme molybdenum cofactor + AMP + H2O (R09735, EC 2.10.1.1). Catalysed by molybdopterin molybdotransferase: moeA2 (PA3028), moeA1 (PA3914).

## Reaction sequence 16
1. IMP => N6-(1,2-Dicarboxyethyl)-AMP. GTP + IMP + L-Aspartate <=> GDP + Orthophosphate + N6-(1,2-Dicarboxyethyl)-AMP (R01135, EC 6.3.4.4). Catalysed by adenylosuccinate synthase: purA (PA4938).
2. N6-(1,2-Dicarboxyethyl)-AMP => AMP. N6-(1,2-Dicarboxyethyl)-AMP <=> Fumarate + AMP (R01083, EC 4.3.2.2). Catalysed by adenylosuccinate lyase: purB (PA2629), PA3516, PA3517.
3. AMP => ADP. ATP + AMP <=> 2 ADP (R00127, EC 2.7.4.3). Catalysed by adenylate kinase: adk (PA3686).
4. ADP => ATP. ATP + NDP <=> ADP + Nucleoside triphosphate (R00331, EC 2.7.4.6). Catalysed by nucleoside-diphosphate kinase: ndk.

## Reaction sequence 17
1. Octanoyl-[acp] => [Lipoyl-carrier protein E2]-N6-octanoyl-L-lysine. Octanoyl-[acp] + Lipoyl-carrier protein E2 <=> [Lipoyl-carrier protein E2]-N6-octanoyl-L-lysine + Acyl-carrier protein (R12427, EC 2.3.1.181). Catalysed by lipoyl(octanoyl) transferase: lipB (PA3997).
2. [Lipoyl-carrier protein E2]-N6-octanoyl-L-lysine => Enzyme N6-(dihydrolipoyl)lysine. [Lipoyl-carrier protein E2]-N6-octanoyl-L-lysine + [Fe-S] cluster scaffold protein carrying a [4Fe-4S]2+ cluster + 2 S-Adenosyl-L-methionine + 2 Reduced [2Fe-2S] ferredoxin + 8 H+ <=> Enzyme N6-(dihydrolipoyl)lysine + [Fe-S] cluster scaffold protein + 2 Hydrogen sulfide + 4 Fe2+ + 2 L-Methionine + 2 5'-Deoxyadenosine + 2 Oxidized [2Fe-2S] ferredoxin (R12423, EC 2.8.1.8). Catalysed by lipoyl synthase: lis (PA3996).
3. From the substrate of step 1: Octanoyl-[acp] => [Glycine cleavage system H]-N6-octanoyl-L-lysine. Octanoyl-[acp] + Glycine cleavage system H <=> [Glycine cleavage system H]-N6-octanoyl-L-lysine + Acyl-carrier protein (R12428, EC 2.3.1.181). Catalysed by lipoyl(octanoyl) transferase: lipB.
4. [Glycine cleavage system H]-N6-octanoyl-L-lysine => Dihydrolipoylprotein. [Glycine cleavage system H]-N6-octanoyl-L-lysine + [Fe-S] cluster scaffold protein carrying a [4Fe-4S]2+ cluster + 2 S-Adenosyl-L-methionine + 2 Reduced [2Fe-2S] ferredoxin + 8 H+ <=> Dihydrolipoylprotein + [Fe-S] cluster scaffold protein + 2 Hydrogen sulfide + 4 Fe2+ + 2 L-Methionine + 2 5'-Deoxyadenosine + 2 Oxidized [2Fe-2S] ferredoxin (R12424, EC 2.8.1.8). Catalysed by lipoyl synthase: lis.

## Reaction sequence 18
1. L-Glutamate => gamma-L-Glutamyl-L-cysteine. ATP + L-Glutamate + L-Cysteine <=> ADP + Orthophosphate + gamma-L-Glutamyl-L-cysteine (R00894, EC 6.3.2.2). Catalysed by glutamate---cysteine ligase: gshA (PA5203).
2. gamma-L-Glutamyl-L-cysteine => Glutathione. ATP + gamma-L-Glutamyl-L-cysteine + Glycine <=> ADP + Orthophosphate + Glutathione (R00497, EC 6.3.2.3). Catalysed by glutathione synthase: gshB (PA0407).

## Reaction sequence 19 (genes listed for only part of it)
1. Uroporphyrinogen III => Precorrin 2. Reaction R03194 (cysG, PA0510, cobA, PA5258), as in step 6 of reaction sequence 6.
2. Precorrin 2 => Sirohydrochlorin. Reaction R03947 (cysG), as in step 7 of reaction sequence 6.
3. Sirohydrochlorin => Cobalt-sirohydrochlorin. Reaction R05807. No gene is listed for this step.
4. Cobalt-sirohydrochlorin => Cobalt-factor III. Cobalt-sirohydrochlorin + S-Adenosyl-L-methionine <=> Cobalt-factor III + S-Adenosyl-L-homocysteine (R05808, EC 2.1.1.151). Catalysed by precorrin-2/cobalt-factor-2 C20-methyltransferase: cobI (PA2904).
5. Cobalt-factor III => Cobalt-precorrin 4. S-Adenosyl-L-methionine + Cobalt-factor III + Reduced acceptor <=> S-Adenosyl-L-homocysteine + Cobalt-precorrin 4 + Acceptor (R11580, EC 2.1.1.272). Catalysed by cobalt-precorrin 5A hydrolase / cobalt-factor III methyltransferase / precorrin-3B C17-methyltransferase: cobJ (PA2903).
6. Cobalt-precorrin 4 => Cobalt-precorrin 5A. Cobalt-precorrin 4 + S-Adenosyl-L-methionine <=> Cobalt-precorrin 5A + S-Adenosyl-L-homocysteine (R05810, EC 2.1.1.271). Catalysed by precorrin-4/cobalt-precorrin-4 C11-methyltransferase: cobM (PA2948).
7. Cobalt-precorrin 5A => Cobalt-precorrin 5B. Cobalt-precorrin 5A + H2O <=> Cobalt-precorrin 5B + Acetaldehyde (R07772, EC 3.7.1.12). Catalysed by cobalt-precorrin 5A hydrolase: PA2947; cobalt-precorrin 5A hydrolase / cobalt-factor III methyltransferase / precorrin-3B C17-methyltransferase: cobJ.
8. Cobalt-precorrin 5B => Cobalt-precorrin 6. Cobalt-precorrin 5B + S-Adenosyl-L-methionine <=> Cobalt-precorrin 6 + S-Adenosyl-L-homocysteine (R07773, EC 2.1.1.195). Catalysed by cobalt-precorrin-5B (C1)-methyltransferase: cbiD (PA2908).
9. Cobalt-precorrin 6 => Cobalt-dihydro-precorrin 6. Cobalt-precorrin 6 + NADH + H+ <=> Cobalt-dihydro-precorrin 6 + NAD+ (R05812, EC 1.3.1.106). Catalysed by precorrin-6A/cobalt-precorrin-6A reductase: PA2909.
10. Cobalt-dihydro-precorrin 6 => Cobalt-precorrin 7. Cobalt-dihydro-precorrin 6 + S-Adenosyl-L-methionine <=> Cobalt-precorrin 7 + S-Adenosyl-L-homocysteine + CO2 (R07774, EC 2.1.1.196). Catalysed by precorrin-6B C5,15-methyltransferase / cobalt-precorrin-6B C5,C15-methyltransferase: cobL (PA2907).
11. Cobalt-precorrin 7 => Cobalt-precorrin 8. Cobalt-precorrin 7 + S-Adenosyl-L-methionine <=> Cobalt-precorrin 8 + S-Adenosyl-L-homocysteine (R07775, EC 2.1.1.289). Catalysed by precorrin-6B C5,15-methyltransferase / cobalt-precorrin-6B C5,C15-methyltransferase: cobL.
12. Cobalt-precorrin 8 <=> Cobyrinate (R05814, EC 5.4.99.60). Catalysed by precorrin-8X/cobalt-precorrin-8 methylmutase: cobH (PA2905).
13. Cobyrinate => Cob(II)yrinate a,c diamide. Cobyrinate + 2 L-Glutamine + 2 ATP + 2 H2O <=> Cob(II)yrinate a,c diamide + 2 L-Glutamate + 2 ADP + 2 Orthophosphate (R05815, EC 6.3.5.11). Catalysed by cobyrinic acid a,c-diamide synthase: cobB (PA1273).

## Reaction sequence 20 (genes listed for only part of it)
1. Uroporphyrinogen III => Precorrin 2. Reaction R03194 (cysG, PA0510, cobA, PA5258), as in step 6 of reaction sequence 6.
2. Precorrin 2 => Precorrin 3A. S-Adenosyl-L-methionine + Precorrin 2 <=> S-Adenosyl-L-homocysteine + Precorrin 3A + H+ (R03948, EC 2.1.1.130). Catalysed by precorrin-2/cobalt-factor-2 C20-methyltransferase: cobI.
3. Precorrin 3A => Precorrin 3B. Precorrin 3A + Oxygen + NADH + H+ <=> Precorrin 3B + NAD+ + H2O (R05217, EC 1.14.13.83). Catalysed by precorrin-3B synthase: PA2906.
4. Precorrin 3B => Precorrin 4. S-Adenosyl-L-methionine + Precorrin 3B <=> S-Adenosyl-L-homocysteine + Precorrin 4 (R05180, EC 2.1.1.131). Catalysed by cobalt-precorrin 5A hydrolase / cobalt-factor III methyltransferase / precorrin-3B C17-methyltransferase: cobJ.
5. Precorrin 4 => Precorrin 5. S-Adenosyl-L-methionine + Precorrin 4 <=> S-Adenosyl-L-homocysteine + Precorrin 5 (R05181, EC 2.1.1.133). Catalysed by precorrin-4/cobalt-precorrin-4 C11-methyltransferase: cobM.
6. Precorrin 5 => Precorrin 6X. Reaction R05219. No gene is listed for this step.
7. Precorrin 6X => Precorrin 6Y. Precorrin 6Y + NADP+ <=> Precorrin 6X + NADPH + H+ (R05150, EC 1.3.1.54). Catalysed by precorrin-6A/cobalt-precorrin-6A reductase: PA2909.
8. Precorrin 6Y => Precorrin 8X. 2 S-Adenosyl-L-methionine + Precorrin 6Y <=> 2 S-Adenosyl-L-homocysteine + Precorrin 8X + CO2 (R05149, EC 2.1.1.132). Catalysed by precorrin-6B C5,15-methyltransferase / cobalt-precorrin-6B C5,C15-methyltransferase: cobL.
9. Precorrin 8X <=> Hydrogenobyrinate (R05177, EC 5.4.99.61). Catalysed by precorrin-8X/cobalt-precorrin-8 methylmutase: cobH.
10. Hydrogenobyrinate => Hydrogenobyrinate a,c diamide. Hydrogenobyrinate + 2 L-Glutamine + 2 ATP + 2 H2O <=> Hydrogenobyrinate a,c diamide + 2 Orthophosphate + 2 L-Glutamate + 2 ADP (R05224, EC 6.3.5.9). Catalysed by cobyrinic acid a,c-diamide synthase: cobB.
11. Hydrogenobyrinate a,c diamide => Cob(II)yrinate a,c diamide. Hydrogenobyrinate a,c diamide + Cobalt ion + ATP + H2O <=> Cob(II)yrinate a,c diamide + Orthophosphate + ADP + H+ (R05227, EC 6.6.1.2). Catalysed by cobaltochelatase CobN: PA1923, cobN (PA2944).

## Reaction sequence 21 (genes listed for only part of it)
1. Sulfur-carrier protein => Adenylyl-[sulfur-carrier protein]. Reaction R07459. No gene is listed for this step.
2. Adenylyl-[sulfur-carrier protein] => Thiocarboxy-[sulfur-carrier protein]. [Enzyme]-S-sulfanylcysteine + Adenylyl-[sulfur-carrier protein] + Reduced acceptor <=> AMP + Thiocarboxy-[sulfur-carrier protein] + [Enzyme]-cysteine + Acceptor (R07461, EC 2.8.1.4). Catalysed by tRNA uracil 4-sulfurtransferase: thiI (PA5118).
3. New starting compound: Glycine => Iminoglycine. Glycine + Oxygen <=> Iminoglycine + Hydrogen peroxide (R07463, EC 1.4.3.19). Catalysed by glycine oxidase: PA4548.
4. 1-Deoxy-D-xylulose 5-phosphate + Iminoglycine + Thiocarboxy-[sulfur-carrier protein] => 2-[(2R,5Z)-2-Carboxy-4-methylthiazol-5(2H)-ylidene]ethyl phosphate. 1-Deoxy-D-xylulose 5-phosphate + Iminoglycine + Thiocarboxy-[sulfur-carrier protein] <=> 2-[(2R,5Z)-2-Carboxy-4-methylthiazol-5(2H)-ylidene]ethyl phosphate + Sulfur-carrier protein + 2 H2O (R10247, EC 2.8.1.10). Catalysed by thiazole synthase: thiG (PA0381).
5. 2-[(2R,5Z)-2-Carboxy-4-methylthiazol-5(2H)-ylidene]ethyl phosphate => 2-(2-Carboxy-4-methylthiazol-5-yl)ethyl phosphate. Reaction R09977. No gene is listed for this step.
6. New starting compound: Aminoimidazole ribotide => 4-Amino-2-methyl-5-(phosphooxymethyl)pyrimidine. Aminoimidazole ribotide + S-Adenosyl-L-methionine <=> 4-Amino-2-methyl-5-(phosphooxymethyl)pyrimidine + 5'-Deoxyadenosine + L-Methionine + Formate + CO (R03472, EC 4.1.99.17). Catalysed by phosphomethylpyrimidine synthase: thiC (PA4973).
7. 4-Amino-2-methyl-5-(phosphooxymethyl)pyrimidine => 4-Amino-5-hydroxymethyl-2-methylpyrimidine diphosphate. ATP + 4-Amino-2-methyl-5-(phosphooxymethyl)pyrimidine <=> ADP + 4-Amino-5-hydroxymethyl-2-methylpyrimidine diphosphate (R04509, EC 2.7.4.7). Catalysed by hydroxymethylpyrimidine/phosphomethylpyrimidine kinase: thiD (PA3975).
8. 4-Amino-5-hydroxymethyl-2-methylpyrimidine diphosphate + 2-(2-Carboxy-4-methylthiazol-5-yl)ethyl phosphate => Thiamin monophosphate. 4-Amino-5-hydroxymethyl-2-methylpyrimidine diphosphate + 2-(2-Carboxy-4-methylthiazol-5-yl)ethyl phosphate <=> Thiamin monophosphate + Diphosphate + CO2 (R10712, EC 2.5.1.3). Catalysed by thiamine-phosphate pyrophosphorylase: thiE (PA3976).
9. Thiamin monophosphate => Thiamin diphosphate. ATP + Thiamin monophosphate <=> ADP + Thiamin diphosphate (R00617, EC 2.7.4.16). Catalysed by thiamine-monophosphate kinase: thiL (PA4051).

## Reaction sequence 22
1. L-Glutamine => Carbamoyl phosphate. 2 ATP + L-Glutamine + HCO3- + H2O <=> 2 ADP + Orthophosphate + L-Glutamate + Carbamoyl phosphate (R00575, EC 6.3.5.5). Catalysed by carbamoyl-phosphate synthase large subunit: carB (PA4756); carbamoyl-phosphate synthase small subunit: carA (PA4758).
2. Carbamoyl phosphate => N-Carbamoyl-L-aspartate. Carbamoyl phosphate + L-Aspartate <=> Orthophosphate + N-Carbamoyl-L-aspartate (R01397, EC 2.1.3.2). Catalysed by aspartate carbamoyltransferase catalytic subunit: pyrB (PA0402).
3. N-Carbamoyl-L-aspartate => (S)-Dihydroorotate. (S)-Dihydroorotate + H2O <=> N-Carbamoyl-L-aspartate (R01993, EC 3.5.2.3). Catalysed by dihydroorotase: PA0401, pyrC (PA3527), pyrQ (PA5541).
4. (S)-Dihydroorotate => Orotate. (S)-Dihydroorotate + Quinone <=> Orotate + Hydroquinone (R01868, EC 1.3.5.2). Catalysed by dihydroorotate dehydrogenase: pyrD (PA3050).
5. Orotate + 5-Phospho-alpha-D-ribose 1-diphosphate => Orotidine 5'-phosphate. Orotidine 5'-phosphate + Diphosphate <=> Orotate + 5-Phospho-alpha-D-ribose 1-diphosphate (R01870, EC 2.4.2.10). Catalysed by orotate phosphoribosyltransferase: pyrE (PA5331).
6. Orotidine 5'-phosphate => UMP. Orotidine 5'-phosphate <=> UMP + CO2 (R00965, EC 4.1.1.23). Catalysed by orotidine-5'-phosphate decarboxylase: pyrF (PA2876).

## Reaction sequence 23 (genes listed for only part of it)
1. L-Tryptophan => L-Formylkynurenine. L-Tryptophan + Oxygen <=> L-Formylkynurenine (R00678, EC 1.13.11.11). Catalysed by tryptophan 2,3-dioxygenase: kynA (PA2579).
2. L-Formylkynurenine => L-Kynurenine. L-Formylkynurenine + H2O <=> Formate + L-Kynurenine (R01959, EC 3.5.1.9). Catalysed by arylformamidase: kynB (PA2081).
3. L-Kynurenine => 3-Hydroxy-L-kynurenine. Reaction R01960. No gene is listed for this step.
4. 3-Hydroxy-L-kynurenine => 3-Hydroxyanthranilate. 3-Hydroxy-L-kynurenine + H2O <=> 3-Hydroxyanthranilate + L-Alanine (R02668, EC 3.7.1.3). Catalysed by kynureninase: kynU (PA2080).
5. 3-Hydroxyanthranilate => 2-Amino-3-carboxymuconate semialdehyde. Reaction R02665. No gene is listed for this step.
6. 2-Amino-3-carboxymuconate semialdehyde => Quinolinate. Quinolinate + H2O <=> 2-Amino-3-carboxymuconate semialdehyde (R04293). Non-enzymatic.
7. Quinolinate => Nicotinate D-ribonucleotide. Reaction R03348 (nadC), as in step 3 of reaction sequence 9.
8. Nicotinate D-ribonucleotide => Deamino-NAD+. Reaction R03005 (nadD), as in step 4 of reaction sequence 9.
9. Deamino-NAD+ => NAD+. Reaction R00189 (nadE), as in step 5 of reaction sequence 9.

## Reaction sequence 24 (genes listed for only part of it)
1. Tetrahydrofolate => 5,10-Methylenetetrahydrofolate. 5,10-Methylenetetrahydrofolate + Glycine + H2O <=> Tetrahydrofolate + L-Serine (R00945, EC 2.1.2.1). Catalysed by glycine hydroxymethyltransferase: glyA2 (PA2444), glyA3 (PA4602), glyA1 (PA5415).
2. 5,10-Methylenetetrahydrofolate <=> 5,10-Methenyltetrahydrofolate. 5,10-Methylenetetrahydrofolate + NADP+ <=> 5,10-Methenyltetrahydrofolate + NADPH (R01220, EC 1.5.1.5). Catalysed by methylenetetrahydrofolate dehydrogenase (NADP+) / methenyltetrahydrofolate cyclohydrolase: folD (PA1796).
3. 5,10-Methenyltetrahydrofolate <=> 10-Formyltetrahydrofolate. 5,10-Methenyltetrahydrofolate + H2O <=> 10-Formyltetrahydrofolate + H+ (R01655, EC 3.5.4.9). Catalysed by methylenetetrahydrofolate dehydrogenase (NADP+) / methenyltetrahydrofolate cyclohydrolase: folD.
4. 10-Formyltetrahydrofolate => Tetrahydrofolate. Reaction R00943. No gene is listed for this step.

## Further reactions
* 1,4-Dihydroxy-2-naphthoyl-CoA => 1,4-Dihydroxy-2-naphthoate. 1,4-Dihydroxy-2-naphthoyl-CoA + H2O <=> 1,4-Dihydroxy-2-naphthoate + CoA (R07262, EC 3.1.2.28). Catalysed by 1,4-dihydroxy-2-naphthoyl-CoA hydrolase: PA1618.
* Demethylmenaquinol => Menaquinol. Demethylmenaquinol + S-Adenosyl-L-methionine <=> Menaquinol + S-Adenosyl-L-homocysteine (R09736, EC 2.1.1.163). Catalysed by demethylmenaquinone methyltransferase / 2-methoxy-6-polyprenyl-1,4-benzoquinol methylase: ubiE.
* Coproporphyrin III => Fe-coproporphyrin III. Fe-coproporphyrin III + 2 H+ <=> Coproporphyrin III + Fe2+ (R11329, EC 4.99.1.9). Catalysed by protoporphyrin/coproporphyrin ferrochelatase: hemH.
* D-Glucose 1-phosphate => UDP-glucose. UTP + D-Glucose 1-phosphate <=> Diphosphate + UDP-glucose (R00289, EC 2.7.7.9). Catalysed by UTP--glucose-1-phosphate uridylyltransferase: galU (PA2023).
* UDP-glucose => UDP-glucuronate. UDP-glucose + H2O + 2 NAD+ <=> UDP-glucuronate + 2 NADH + 2 H+ (R00286, EC 1.1.1.22). Catalysed by UDPglucose 6-dehydrogenase: PA2022, PA3559.
* Thiamin monophosphate => Thiamine. Thiamin monophosphate + H2O <=> Thiamine + Orthophosphate (R02135, EC 3.1.3.1). Catalysed by alkaline phosphatase: phoA.
* 3-Aminopropanal => beta-Alanine. 3-Aminopropanal + NAD+ + H2O <=> beta-Alanine + NADH + H+ (R00904, EC 1.2.1.3). Catalysed by aldehyde dehydrogenase (NAD+): PA1027, PA4899.
* 8-Amino-7-(carboxyamino)nonanoate => Dethiobiotin. 8-Amino-7-(carboxyamino)nonanoate + ATP <=> Dethiobiotin + ADP + Orthophosphate (R12934, EC 6.3.3.3). Catalysed by dethiobiotin synthetase: bioD.
* Siroheme => 12,18-Didecarboxysiroheme. Siroheme <=> 12,18-Didecarboxysiroheme + 2 CO2 (R12000, EC 4.1.1.111). Catalysed by siroheme decarboxylase: PA0512, PA0513, nirL (PA0514), PA0515.
* Chorismate => 4-Amino-4-deoxychorismate. Chorismate + L-Glutamine <=> 4-Amino-4-deoxychorismate + L-Glutamate (R01716, EC 2.6.1.85). Catalysed by para-aminobenzoate synthetase component I: pabB (PA1758).
* 4-Amino-4-deoxychorismate => 4-Aminobenzoate. 4-Amino-4-deoxychorismate <=> 4-Aminobenzoate + Pyruvate (R05553, EC 4.1.3.38). Catalysed by 4-amino-4-deoxychorismate lyase: pabC (PA2964).
* Phylloquinone => Phylloquinol. Phylloquinone + NADH + H+ <=> Phylloquinol + NAD+ (R03816, EC 1.6.5.2). Catalysed by NAD(P)H dehydrogenase (quinone): PA0853, PA1224, PA1225, PA4975; NAD(P)H dehydrogenase (quinone): wrbA (PA0949).
* Heme => Heme O. Heme + H2O + trans,trans-Farnesyl diphosphate <=> Heme O + Diphosphate (R07411, EC 2.5.1.141). Catalysed by heme o synthase: PA0113, cyoE (PA1321).
* Heme O => Heme A. Heme O + H2O + 2 Acceptor <=> Heme A + 2 Reduced acceptor (R07412, EC 1.17.99.9). Catalysed by heme a synthase: PA0112.
* GTP => 7,8-Dihydroneopterin 3'-triphosphate. GTP + H2O <=> 7,8-Dihydroneopterin 3'-triphosphate + Formate (R00424, EC 3.5.4.16). Catalysed by GTP cyclohydrolase IA: folE2, folE1; GTP cyclohydrolase IB: PA5539.
* 7,8-Dihydroneopterin 3'-triphosphate => 6-Pyruvoyltetrahydropterin. 7,8-Dihydroneopterin 3'-triphosphate <=> 6-Pyruvoyltetrahydropterin + Triphosphate (R04286, EC 4.2.3.12). Catalysed by 6-pyruvoyltetrahydropterin/6-carboxytetrahydropterin synthase: PA2666.
* 4-Methyl-5-(2-phosphooxyethyl)thiazole + 4-Amino-5-hydroxymethyl-2-methylpyrimidine diphosphate => Thiamin monophosphate. 4-Amino-5-hydroxymethyl-2-methylpyrimidine diphosphate + 4-Methyl-5-(2-phosphooxyethyl)thiazole <=> Diphosphate + Thiamin monophosphate (R03223, EC 2.5.1.3). Catalysed by thiamine-phosphate pyrophosphorylase: thiE.
* Menaquinone => Menaquinol. Menaquinone + H+ + NADH <=> Menaquinol + NAD+ (R02964, EC 1.6.5.2). Catalysed by NAD(P)H dehydrogenase (quinone): PA0853, PA1224, PA1225, PA4975; NAD(P)H dehydrogenase (quinone): wrbA.
* NAD+ => NADP+. ATP + NAD+ <=> ADP + NADP+ (R00104, EC 2.7.1.23). Catalysed by NAD+ kinase: PA3088.
* Dihydrofolate <=> Folate. Dihydrofolate + NAD+ <=> Folate + NADH + H+ (R02235, EC 1.5.1.3). Catalysed by dihydrofolate reductase: folA.
* Folate => Tetrahydrofolate. Tetrahydrofolate + 2 NAD+ <=> Folate + 2 NADH + 2 H+ (R00937, EC 1.5.1.3). Catalysed by dihydrofolate reductase: folA.
* Tetrahydrofolate <=> THF-L-glutamate. ATP + Tetrahydrofolate + L-Glutamate <=> ADP + Orthophosphate + THF-L-glutamate (R00942, EC 6.3.2.17). Catalysed by dihydrofolate synthase / folylpolyglutamate synthase: folC.
* Folate => Tetrahydrofolate. Tetrahydrofolate + 2 NADP+ <=> Folate + 2 NADPH + 2 H+ (R00940, EC 1.5.1.3). Catalysed by dihydrofolate reductase: folA.
* Dihydrofolate <=> Folate. Dihydrofolate + NADP+ <=> Folate + NADPH + H+ (R02236, EC 1.5.1.3). Catalysed by dihydrofolate reductase: folA.
* 4-Amino-5-hydroxymethyl-2-methylpyrimidine => 4-Amino-2-methyl-5-(phosphooxymethyl)pyrimidine. ATP + 4-Amino-5-hydroxymethyl-2-methylpyrimidine <=> ADP + 4-Amino-2-methyl-5-(phosphooxymethyl)pyrimidine (R03471, EC 2.7.1.49). Catalysed by hydroxymethylpyrimidine/phosphomethylpyrimidine kinase: thiD.
* Enzyme N6-(dihydrolipoyl)lysine <=> Enzyme N6-(lipoyl)lysine. Enzyme N6-(dihydrolipoyl)lysine + NAD+ <=> Enzyme N6-(lipoyl)lysine + NADH + H+ (R07618, EC 1.8.1.4). Catalysed by dihydrolipoyl dehydrogenase: lpdG (PA1587), lpdV (PA2250), lpd3 (PA4829).
* Pyridoxal <=> Pyridoxal phosphate. ATP + Pyridoxal <=> ADP + Pyridoxal phosphate (R00174, EC 2.7.1.35). Catalysed by pyridoxine kinase: pdxY (PA5516).
* L-Methionine => S-Adenosyl-L-methionine. Orthophosphate + Diphosphate + S-Adenosyl-L-methionine <=> ATP + L-Methionine + H2O (R00177, EC 2.5.1.6). Catalysed by S-adenosylmethionine synthetase: metK (PA0546).
* Nicotinamide => Nicotinate. Nicotinamide + H2O <=> Nicotinate + Ammonia (R01268, EC 3.5.1.19). Catalysed by nicotinamidase/pyrazinamidase: PA4918.
* Nicotinate => Nicotinate D-ribonucleotide. Nicotinate D-ribonucleotide + Diphosphate + ADP + Orthophosphate <=> Nicotinate + 5-Phospho-alpha-D-ribose 1-diphosphate + ATP + H2O + H+ (R01724, EC 6.3.4.21). Catalysed by nicotinate phosphoribosyltransferase: pncB2 (PA4376), pncB1 (PA4919).
* Cob(I)alamin => Cobamide coenzyme. ATP + Cob(I)alamin <=> Triphosphate + Cobamide coenzyme (R01492, EC 2.5.1.17). Catalysed by cob(I)alamin adenosyltransferase: PA4399; cob(I)alamin adenosyltransferase: cobO.
* Pyridoxine <=> Pyridoxine phosphate. ATP + Pyridoxine <=> ADP + Pyridoxine phosphate (R01909, EC 2.7.1.35). Catalysed by pyridoxine kinase: pdxY.
* 3-(4-Hydroxyphenyl)pyruvate => Homogentisate. 3-(4-Hydroxyphenyl)pyruvate + Oxygen <=> Homogentisate + CO2 (R02521, EC 1.13.11.27). Catalysed by 4-hydroxyphenylpyruvate dioxygenase: PA0242, hpd (PA0865).
* L-Cysteine => [Enzyme]-S-sulfanylcysteine. [Enzyme]-cysteine + L-Cysteine <=> [Enzyme]-S-sulfanylcysteine + L-Alanine (R07460, EC 2.8.1.7). Catalysed by cysteine desulfurase: PA2062, iscS (PA3814).
* Reduced FMN => Dimethylbenzimidazole. Reduced FMN + Oxygen <=> Dimethylbenzimidazole + D-Erythrose 4-phosphate + H2O (R09083, EC 1.13.11.79). Catalysed by 5,6-dimethylbenzimidazole synthase: PA1274.
* 7,8-Dihydrobiopterin => Tetrahydrobiopterin. Tetrahydrobiopterin + NADP+ <=> 7,8-Dihydrobiopterin + NADPH + H+ (R11765, EC 1.5.1.3). Catalysed by dihydrofolate reductase: folA.
* THF-polyglutamate <=> THF-polyglutamate. ATP + THF-polyglutamate(n) + L-Glutamate <=> ADP + Orthophosphate + THF-polyglutamate(n+1) (R04241, EC 6.3.2.17). Catalysed by dihydrofolate synthase / folylpolyglutamate synthase: folC.

## Other genes on the map
* PA3911: hypothetical protein [K24843]

The pathway described above: Biosynthesis of cofactors - Pseudomonas aeruginosa PAO1
KEGG pathway pae01240

## Modules complete in this genome
* Riboflavin biosynthesis, plants and bacteria, GTP => riboflavin/FMN/FAD (M00125)
* Tetrahydrofolate biosynthesis, GTP => THF (M00126)
* Adenine ribonucleotide biosynthesis, IMP => ADP,ATP (M00049)
* Pyrimidine ribonucleotide biosynthesis, UMP => UDP/UTP,CDP/CTP (M00052)
* NAD biosynthesis, aspartate => quinolinate => NAD (M00115)
* Ubiquinone biosynthesis, prokaryotes, chorismate (+ polyprenyl-PP) => ubiquinol (M00117)
* Glutathione biosynthesis, glutamate => glutathione (M00118)
* Pantothenate biosynthesis, valine/L-aspartate => pantothenate (M00119)
* Coenzyme A biosynthesis, pantothenate => CoA (M00120)
* Heme biosynthesis, plants and bacteria, glutamate => heme (M00121)
* Cobalamin biosynthesis, cobyrinate a,c-diamide => cobalamin (M00122)
* Biotin biosynthesis, pimeloyl-ACP/CoA => biotin (M00123)
* Pyridoxal phosphate biosynthesis, erythrose-4P => pyridoxal-P (M00124)
* Pimeloyl-ACP biosynthesis, BioC-BioH pathway, malonyl-ACP => pimeloyl-ACP (M00572)
* Siroheme biosynthesis, glutamyl-tRNA => siroheme (M00846)
* Lipoic acid biosynthesis, plants and bacteria, octanoyl-ACP => dihydrolipoyl-E2/H (M00881)
* Molybdenum cofactor biosynthesis, GTP => molybdenum cofactor (M00880)
* Ubiquinone biosynthesis, O2-independent, prokaryotes, chorismate (+ polyprenyl-PP) => ubiquinol (M00989)
